Oxidative Phosphorylation in an organism or community that the file does not name
Subsystem of lane122s000515_shovill (franciscozorrilla/soil_auxo), a genome-scale metabolic model of an organism or community that the file does not name. It holds 8 reactions and 13 genes.
The model file names no subsystems; reactions are grouped by the subsystem or pathway that their identifiers have in BiGG, VMH, KEGG or MetaCyc, so a group may be only a fragment of its pathway.

- L-Lactate + Ubiquinone-8 => Pyruvate + Ubiquinol-8 in the cytosol. L-Lactate dehydrogenase (ubiquinone) (EC 1.1.2.3), encoded by contig00001_1129 and contig00001_1130 and contig00001_1131.
- H+ + NADPH + Ubiquinone-8 => NADP+ + Ubiquinol-8 in the cytosol. NADPH Quinone Reductase (Ubiquinone-8), encoded by contig00003_140.
- 2 O2 + Ubiquinol-8 => 2 H+ + 2 Superoxide anion + Ubiquinone-8 in the cytosol. Quinol monooxygenase (Ubiquinol-8), no gene assigned.
- H+ + NADPH + Oxidized thioredoxin => NADP+ + Reduced thioredoxin in the cytosol. Thioredoxin reductase (NADPH) (EC 1.6.4.5, 1.8.1.9), encoded by contig00001_216 or contig00001_768 or contig00002_144 or contig00002_366 or contig00003_78 or contig00007_73 or (contig00001_216 and contig00006_41).
- 2 H+ [cytosol] + Menaquinol 8 [cytosol] + 0.5 O2 [cytosol] => H2O [cytosol] + 2 H+ [periplasm] + Menaquinone 8 [cytosol]. Cytochrome oxidase bd (menaquinol-8: 2 protons) (periplasm), encoded by contig00004_168.
- L-Lactate + Menaquinone 8 => Menaquinol 8 + Pyruvate in the cytosol. L-Lactate dehydrogenase (menaquinone) (EC 1.1.2.3), encoded by contig00001_1129 and contig00001_1130 and contig00001_1131.
- H+ + Menaquinone 8 + NADH => Menaquinol 8 + NAD+ in the cytosol. NADH dehydrogenase (menaquinone-8 & 0 protons), encoded by contig00008_32.
- H+ + Menaquinone 8 + NADPH => Menaquinol 8 + NADP+ in the cytosol. NADPH Quinone Reductase (Menaquinone-8), encoded by contig00003_140 or contig00008_32.

Genes: contig00004_168, contig00001_1129, contig00001_1130, contig00001_1131, contig00008_32, contig00003_140, contig00001_216, contig00001_768, contig00002_144, contig00002_366, contig00003_78, contig00007_73, contig00006_41